Porphyrin and chlorophyll metabolism in an organism or community that the file does not name
Subsystem of Bifidobacterium_SEED_model (itsamit/BovineGut), a genome-scale metabolic model of an organism or community that the file does not name. It holds 19 reactions and 4 genes.
The model file names no subsystems; reactions are grouped by the subsystem or pathway that their identifiers have in BiGG, VMH, KEGG or MetaCyc, so a group may be only a fragment of its pathway.

1. L-Glutamate:tRNA(Glu) ligase (AMP-forming) (rxn06937_c0), EC 6.1.1.17, 6.1.1.24
   ATP + L-Glutamate + tRNA-Glu -> PPi + AMP + H+ + L-Glutamyl-tRNA-Glu  (cytosol_0)
   Genes: fig|6666666.1104739.peg.1920 or fig|6666666.1104739.peg.1010

2. precorrin-8X methylmutase (rxn04052_c0), EC 5.4.1.2, 5.4.99.60
   2 H+ + Cobalt-precorrin 8 <-> Cobyrinate  (cytosol_0)
   Genes: fig|6666666.1104739.peg.905 or fig|6666666.1104739.peg.131

3. Precorrin 8X 11,12-methylmutase (rxn03512_c0), EC 5.4.1.2, 5.4.99.61
   3 H+ + Precorrin 8 <-> Hydrogenobyrinate  (cytosol_0)
   Genes: fig|6666666.1104739.peg.905 or fig|6666666.1104739.peg.131

4. Coproporphyrinogen:oxygen oxidoreductase(decarboxylating) (rxn02303_c0), EC 1.3.3.3
   2 H2O + ProtoporphyrinogenIX + 2 CO2 <-> 2 H+ + CoproporphyrinogenIII + O2  (cytosol_0)
   Genes: unknown gene

5. Uroporphyrinogen-III carboxy-lyase (rxn02288_c0), EC 4.1.1.37
   CoproporphyrinogenIII + 4 CO2 <-> UroporphyrinogenIII + 4 H+  (cytosol_0)
   Genes: unknown gene

6. S-Adenosyl-L-methionine:uroporphyrin-III C-methyltransferase (rxn02287_c0), EC 2.1.1.107
   2 S-Adenosyl-L-methionine + UroporphyrinogenIII -> 2 S-Adenosyl-homocysteine + H+ + Precorrin 2  (cytosol_0)
   Genes: unknown gene

7. S-Adenosyl-L-methionine:uroporphyrin-III C-methyltransferase (rxn02774_c0), EC 1.3.1.76
   NAD + Precorrin 2 -> 2 H+ + NADH + Sirohydrochlorin  (cytosol_0)
   Genes: unknown gene

8. S-Adenosyl-L-methionine:uroporphyrin-III C-methyltransferase (rxn02056_c0), EC 4.99.1.4
   Fe2+ + Sirohydrochlorin -> Siroheme + 2 H+  (cytosol_0)
   Genes: unknown gene

9. Hydroxymethylbilane hydro-lyase(cyclizing) (rxn02264_c0), EC 4.2.1.75
   Hydroxymethylbilane <-> H2O + UroporphyrinogenIII  (cytosol_0)

10. Fe(II):oxygen oxidoreductase (rxn00056_c0), EC 1.16.3.1
   2 H2O + 4 fe3 -> 4 Fe2+ + 4 H+ + O2  (cytosol_0)
   Genes: unknown gene

11. protoheme ferro lyase protoporphyrin forming (rxn00224_c0), EC 4.99.1.1
   Heme + 2 H+ <-> Protoporphyrin + Fe2+  (cytosol_0)
   Genes: unknown gene

12. ATP:cobinamide Cobeta-adenosyltransferase (rxn05029_c0), EC 2.5.1.17
   Cobinamide + ATP + H+ -> Triphosphate + Adenosyl cobinamide  (cytosol_0)
   Genes: unknown gene

13. Adenosyl cobinamide kinase (rxn03536_c0), EC 2.7.1.156
   Adenosyl cobinamide + ATP -> ADP + Adenosyl cobinamide phosphate + H+  (cytosol_0)
   Genes: unknown gene

14. Adenosyl cobinamide phosphate guanyltransferase (rxn03537_c0), EC 2.7.7.62
   Adenosyl cobinamide phosphate + GTP -> PPi + Adenosylcobinamide-GDP + H+  (cytosol_0)
   Genes: unknown gene

15. Adenosylcobalamin 5'-phosphate synthase (rxn03538_c0), EC 2.7.8.26
   alpha-Ribazole + Adenosylcobinamide-GDP -> GMP + H+ + Calomide  (cytosol_0)
   Genes: unknown gene

16. Nicotinate nucleotide dimethylbenzimidazole phospho D ribosyltransferase (rxn02897_c0), EC 2.4.2.21
   Dimethylbenzimidazole + Nicotinate ribonucleotide -> alpha-Ribazole 5'-phosphate + Niacin + H+  (cytosol_0)
   Genes: unknown gene

17. alpha-ribazole 5-phosphate phosphatase (rxn03150_c0), EC 3.1.3.73
   alpha-Ribazole 5'-phosphate + H2O -> alpha-Ribazole + Phosphate  (cytosol_0)
   Genes: unknown gene

18. 5-aminolevulinate hydro-lyase (adding 5-aminolevulinate and cyclizing; porphobilinogen-forming) (rxn00029_c0), EC 4.2.1.24
   2 5-Aminolevulinate -> 2 H2O + H+ + Porphobilinogen  (cytosol_0)

19. porphobilinogen:(4-[2-carboxyethyl]-3-[carboxymethyl]pyrrol-2-yl)methyltransferase (hydrolysing) (rxn00060_c0), EC 2.5.1.61, 4.3.1.8
   4 Porphobilinogen + H2O -> 4 NH3 + Hydroxymethylbilane  (cytosol_0)

Genes: fig|6666666.1104739.peg.1920, fig|6666666.1104739.peg.1010, fig|6666666.1104739.peg.905, fig|6666666.1104739.peg.131